A KEGG organism pathway
Organism: Pyrococcus sp. NA2 (Prokaryotes > Archaea > Methanobacteriota > Pyrococcus)
The steps and any description are KEGG's general ones. This genome's genes are matched to them by orthology.

Reactions
* Benzoyl phosphate => Benzoate. Benzoyl phosphate + H2O <=> Benzoate + Orthophosphate (R01421, EC 3.6.1.7). Catalysed by acylphosphatase: PNA2_0925.
* Phenol => 4-Hydroxybenzoate. 4-Hydroxybenzoate <=> Phenol + CO2 (R01238, EC 4.1.1.61). Catalysed by flavin prenyltransferase: PNA2_1538.
* Benzamide => Benzoate. Benzamide + H2O <=> Benzoate + Ammonia (R05590, EC 3.5.1.4). Catalysed by amidase: PNA2_1504.

Name of this pathway: Aminobenzoate degradation - Pyrococcus sp. NA2
KEGG pathway pyn00627
Class: Metabolism > Xenobiotics biodegradation and metabolism
